One subsystem of Path2Models BMID000000142729, a genome-scale metabolic model of Mycobacterium canettii CIPT 140070008: 24 reactions and 14 genes.
The model assigns no subsystems; reactions are grouped by the KEGG pathway of their KEGG reaction, so a group may be only a fragment of its pathway. Arrows are two-way because the pipeline did not curate directions.

1. R03898, EC 4.2.1.35
   H2O + citraconate(2-) ⇌ D-erythro-3-methylmalate(2-)  (intracellular)
   Genes: BN43_40696 or BN43_40697

2. (2R,3S)-3-methylmalate:NAD+ oxidoreductase, EC 1.1.1.85, 1.1.1.n5
   NADH(2-) + CO(2) + 2-oxobutanoate ⇌ D-erythro-3-methylmalate(2-) + NAD(+)  (intracellular)
   Genes: BN43_40704

3. 3-Isopropylmalate:NAD+ oxidoreductase, EC 1.1.1.85
   H(+) + NADH(2-) + (2S)-2-isopropyl-3-oxosuccinate(2-) ⇌ NAD(+) + (2R,3S)-3-isopropylmalate(2-)  (intracellular)
   Genes: BN43_40704

4. 3-Isopropylmalate hydro-lyase, EC 4.2.1.33
   (2R,3S)-3-isopropylmalate(2-) ⇌ 2-isopropylmaleate(2-) + H2O  (intracellular)
   Genes: BN43_40696 or BN43_40697

5. 2-Isopropylmalate hydro-lyase, EC 4.2.1.33
   (2S)-2-isopropylmalate(2-) ⇌ 2-isopropylmaleate(2-) + H2O  (intracellular)
   Genes: BN43_40696 or BN43_40697

6. L-leucine:NAD+ oxidoreductase (deaminating), EC 1.4.1.9
   H(+) + NADH(2-) + NH4(+) + 4-methyl-2-oxopentanoate ⇌ L-leucine zwitterion + H2O + NAD(+)  (intracellular)
   Genes: BN43_31444

7. L-Leucine:2-oxoglutarate aminotransferase, EC 2.6.1.42, 2.6.1.6, 2.6.1.67
   4-methyl-2-oxopentanoate + L-glutamate ⇌ L-leucine zwitterion + 2-oxoglutarate  (intracellular)
   Genes: BN43_31444

8. L-Valine:2-oxoglutarate aminotransferase, EC 2.6.1.42, 2.6.1.6
   3-methyl-2-oxobutanoate + L-glutamate ⇌ L-valine zwitterion + 2-oxoglutarate  (intracellular)
   Genes: BN43_31444 or BN43_10372

9. L-Isoleucine:2-oxoglutarate aminotransferase, EC 2.6.1.42, 2.6.1.67
   2-oxoglutarate + L-isoleucine zwitterion ⇌ (S)-3-methyl-2-oxovalerate + L-glutamate  (intracellular)
   Genes: BN43_31444

10. (R)-2,3-Dihydroxy-3-methylpentanoate hydro-lyase, EC 4.2.1.9
   H2O + (S)-3-methyl-2-oxovalerate ⇌ (2R,3R)-2,3-dihydroxy-3-methylpentanoate  (intracellular)
   Genes: BN43_10215

11. (R)-2,3-Dihydroxy-3-methylpentanoate:NADP+ oxidoreductase (isomerizing), EC 1.1.1.86
   H(+) + (R)-3-hydroxy-3-methyl-2-oxopentanoate + NADPH ⇌ (2R,3R)-2,3-dihydroxy-3-methylpentanoate + NADP(+)  (intracellular)
   Genes: BN43_40714

12. (R)-2,3-Dihydroxy-3-methylbutanoate:NADP+ oxidoreductase (isomerizing), EC 1.1.1.86
   H(+) + 3-hydroxy-3-methyl-2-oxobutanoate + NADPH ⇌ NADP(+) + 2,3-dihydroxy-3-methylbutanoate  (intracellular)
   Genes: BN43_40714

13. 2,3-Dihydroxy-3-methylbutanoate hydro-lyase, EC 4.2.1.9
   2,3-dihydroxy-3-methylbutanoate ⇌ H2O + 3-methyl-2-oxobutanoate  (intracellular)
   Genes: BN43_10215

14. acetyl-CoA:3-methyl-2-oxobutanoate C-acetyltransferase (thioester-hydrolysing, carboxymethyl-forming), EC 2.3.3.13, 4.1.3.12
   H2O + acetyl-CoA(4-) + 3-methyl-2-oxobutanoate ⇌ H(+) + CoA + (2S)-2-isopropylmalate(2-)  (intracellular)
   Genes: BN43_90218

15. L-Valine:pyruvate aminotransferase, EC 2.6.1.66
   3-methyl-2-oxobutanoate + L-alanine zwitterion ⇌ L-valine zwitterion + pyruvate  (intracellular)
   Genes: BN43_10372 or BN43_31444

16. pyruvate:2-oxobutanoate acetaldehydetransferase (decarboxylating), EC 2.2.1.6, 4.1.3.18
   H(+) + 2-oxobutanoate + pyruvate ⇌ (S)-2-hydroxy-2-ethyl-3-oxobutanoate + CO(2)  (intracellular)
   Genes: BN43_30958 or BN43_40715 or BN43_40716 or BN43_70137 or BN43_90003

17. (S)-2-Aceto-2-hydroxybutanoate:NADP+ oxidoreductase (isomerizing), EC 1.1.1.86, 5.4.99.3
   (S)-2-hydroxy-2-ethyl-3-oxobutanoate ⇌ (R)-3-hydroxy-3-methyl-2-oxopentanoate  (intracellular)
   Genes: BN43_40714

18. pyruvate:pyruvate acetaldehydetransferase (decarboxylating), EC 2.2.1.6, 4.1.3.18
   H(+) + 2 pyruvate ⇌ CO(2) + 2-acetyllactate  (intracellular)
   Genes: BN43_30958 or BN43_40715 or BN43_40716 or BN43_70137 or BN43_90003

19. 2-Acetolactate methylmutase, EC 1.1.1.86, 5.4.99.3
   3-hydroxy-3-methyl-2-oxobutanoate ⇌ 2-acetyllactate  (intracellular)
   Genes: BN43_40714

20. R01652, EC 1.1.1.85
   H(+) + (2S)-2-isopropyl-3-oxosuccinate(2-) ⇌ CO(2) + 4-methyl-2-oxopentanoate  (intracellular)
   Genes: BN43_40704

21. L-Valine:NAD+ oxidoreductase(deaminating), EC 1.4.1.23, 1.4.1.9
   H(+) + NADH(2-) + NH4(+) + 3-methyl-2-oxobutanoate ⇌ L-valine zwitterion + H2O + NAD(+)  (intracellular)
   Genes: BN43_10372 or BN43_31444

22. L-Isoleucine:NAD+ oxidoreductase(deaminating), EC 1.4.1.9
   H2O + L-isoleucine zwitterion + NAD(+) ⇌ H(+) + NADH(2-) + NH4(+) + (S)-3-methyl-2-oxovalerate  (intracellular)
   Genes: BN43_31444

23. L-threonine ammonia-lyase (2-oxobutanoate-forming), EC 4.3.1.19
   NH4(+) + 2-oxobutanoate ⇌ L-threonine zwitterion  (intracellular)
   Genes: BN43_30687

24. (R)-2-Methylmalate hydro-lyase, EC 4.2.1.35
   H2O + citraconate(2-) ⇌ D-citramalate(2-)  (intracellular)
   Genes: BN43_40696 or BN43_40697

Subsystem: Valine, leucine and isoleucine biosynthesis